One subsystem of 1234380.3 (emmamglass/PATHGENN), a genome-scale metabolic model of Cutibacterium acnes C1: 11 reactions and 25 genes.
The model file names no subsystems; reactions are grouped by the subsystem or pathway that their identifiers have in BiGG, VMH, KEGG or MetaCyc, so a group may be only a fragment of its pathway.
Identifiers like pak:HMPREF0675_5342 are KEGG genes, often of other species, which seem to stand in for this genome's matching genes.

reaction | equation | compartment | EC | gene rule | PMID
CTP:D-Tagatose 6-phosphate 1-phosphotransferase | CTP + D-Tagatose 6-phosphate <=> CDP + D-Tagatose 1,6-biphosphate + H+ | cytosol | 2.7.1.11 | pak:HMPREF0675_5342 or pacc:PAC1_00775 | -
ITP:D-Tagatose 6-phosphate 1-phosphotransferase | ITP + D-Tagatose 6-phosphate <=> IDP + H+ + D-Tagatose 1,6-biphosphate | cytosol | 2.7.1.11 | pak:HMPREF0675_5342 or pacc:PAC1_00775 | -
UTP:D-Tagatose 6-phosphate 1-phosphotransferase | UTP + D-Tagatose 6-phosphate <=> UDP + H+ + D-Tagatose 1,6-biphosphate | cytosol | 2.7.1.11 | pak:HMPREF0675_5342 or pacc:PAC1_00775 | -
ATP:D-tagatose-6-phosphate 1-phosphotransferase | ATP + D-Tagatose 6-phosphate <=> ADP + H+ + D-Tagatose 1,6-biphosphate | cytosol | 2.7.1.11, 2.7.1.144, 2.7.1.56 | pak:HMPREF0675_5342 or pacc:PAC1_00775 or pcn:TIB1ST10_00465 | -
4-epimerase | UDP-glucose <=> UDP-galactose | cytosol | 5.1.3.2 | pac:PPA0069 or kfl:Kfla_2495 | -
UDPglucose:alpha-D-galactose-1-phosphate uridylyltransferase | UDP-glucose + D-Galactose 1-phosphate <=> UDP-galactose + Glucose-1-phosphate | cytosol | 2.7.7.12 | lpil:LIP_2987 or pcay:FRD00_02935 | -
Protein-N(pai)-phosphohistidine:sugar N(pai)-phosphotransferase | beta-Lactose + Protein N-pros-phosphohistidine <=> Lactose-6-phosphate + Protein histidine | cytosol | 2.7.1.69 | avs:AWM76_08810 or lra:LRHK_640 | -
Protein-N(pai)-phosphohistidine:sugar N(pai)-phosphotransferase | Dulcose + Protein N-pros-phosphohistidine <=> Galactitol 1-phosphate + Protein histidine | cytosol | 2.7.1.69 | pacc:PAC1_00110 or pac:PPA0365 or pax:TIA2EST36_01775 or pac:PPA0366 or pacc:PAC1_00105 or pak:HMPREF0675_3023 | -
Lactose galactohydrolase | H2O + beta-Lactose <=> beta D-Galactose + ALPHA-D-GLUCOSE | cytosol | 3.2.1.108 | alus:STSP2_02529 or ttm:Tthe_1930 or pacc:PAC1_08745 | -
Sucrose Alpha-Glucohydrolase | Sucrose + H2O <=> D-Fructose + ALPHA-D-GLUCOSE | cytosol | 3.2.1.10, 3.2.1.20, 3.2.1.26 | pak:HMPREF0675_4668 or pac:PPA2332 or pac:PPA1630 or sna:Snas_3307 or pacc:PAC1_11915 | -
ATP:D-galactose 1-phosphotransferase | ATP + Galactose <=> D-Galactose 1-phosphate + ADP + H+ | cytosol | 2.7.1.6 | pacc:PAC1_11665 or pac:PPA2192 | -

Genes: pak:HMPREF0675_5342, pacc:PAC1_00775, pcn:TIB1ST10_00465, pac:PPA0069, kfl:Kfla_2495, avs:AWM76_08810, lra:LRHK_640, alus:STSP2_02529, ttm:Tthe_1930, pacc:PAC1_08745, pak:HMPREF0675_4668, pac:PPA2332, pac:PPA1630, sna:Snas_3307, pacc:PAC1_11915, pacc:PAC1_00110, pac:PPA0365, pax:TIA2EST36_01775, pac:PPA0366, pacc:PAC1_00105, pak:HMPREF0675_3023, pacc:PAC1_11665, pac:PPA2192, lpil:LIP_2987, pcay:FRD00_02935

Subsystem: Galactose metabolism